Gut microbiome atlas model msp_0221: One carbon pool by folate
Organism: Acidaminococcus intestini (metagenomic species pangenome msp_0221)
11 reactions.
The model file names no subsystems; reactions are grouped by the subsystem or pathway that their identifiers have in BiGG, VMH, KEGG or MetaCyc, so a group may be only a fragment of its pathway.

1. 5,10-methylenetetrahydrofolate:NADP+ oxidoreductase, EC 1.5.1.5
   NADP + 5-10-Methylenetetrahydrofolate ⇌ NADPH + 5-10-Methenyltetrahydrofolate  (cytosol)

2. 5,10-Methenyltetrahydrofolate 5-hydrolase(decyclizing), EC 3.5.4.9, 6.3.4.3
   H2O + 5-10-Methenyltetrahydrofolate ⇌ H+ + 10-Formyltetrahydrofolate  (cytosol)

3. 10-Formyltetrahydrofolate:L-methionyl-tRNA N-formyltransferase, EC 2.1.2.9
   10-Formyltetrahydrofolate + L-Methionyl-tRNA → H+ + Tetrahydrofolate + N-Formylmethionyl-tRNA  (cytosol)

4. Formate:tetrahydrofolate ligase (ADP-forming), EC 3.5.4.9, 6.3.4.3
   ATP + Formate + Tetrahydrofolate → ADP + Phosphate + 10-Formyltetrahydrofolate  (cytosol)

5. 5,6,7,8-Tetrahydrofolate:NAD+ oxidoreductase, EC 1.5.1.3
   2 NAD + Tetrahydrofolate ⇌ 2 NADH + 2 H+ + Folate  (cytosol)

6. rxn03005, EC 2.1.2.2
   H2O + 5-10-Methenyltetrahydrofolate + GAR → 2 H+ + Tetrahydrofolate + N-Formyl-GAR  (cytosol)

7. 5-methyltetrahydrofolate:NADP+ oxidoreductase, EC 1.5.1.20, 1.7.99.5
   NADPH + H+ + 5-10-Methylenetetrahydrofolate → NADP + 5-Methyltetrahydrofolate  (cytosol)

8. 5-Formyltetrahydrofolate cyclo-ligase (ADP-forming), EC 6.3.3.2
   ATP + 5-Formyltetrahydrofolate → ADP + Phosphate + 5-10-Methenyltetrahydrofolate  (cytosol)

9. 5-Formiminotetrahydrofolate ammonia-lyase (cyclizing), EC 4.3.1.4
   2 H+ + 5-Formiminotetrahydrofolate → NH3 + 5-10-Methenyltetrahydrofolate  (cytosol)

10. 5-Formyltetrahydrofolate:L-glutamate N-formiminotransferase, EC 2.1.2.5
   L-Glutamate + 5-Formyltetrahydrofolate → H+ + Tetrahydrofolate + N-Formyl-L-glutamate  (cytosol)

11. 5-methyltetrahydrofolate:NAD+ oxidoreductase, EC 1.5.1.20
   NADH + H+ + 5-10-Methylenetetrahydrofolate → NAD + 5-Methyltetrahydrofolate  (cytosol)